One subsystem of Lactobacillus salivarius strain KLF007 (Tjmoutinho/Lactobacillus), a genome-scale metabolic model of Ligilactobacillus salivarius: 7 reactions and 4 genes.
The model file names no subsystems; reactions are grouped by the subsystem or pathway that their identifiers have in BiGG, VMH, KEGG or MetaCyc, so a group may be only a fragment of its pathway.

1. UDP-N-acetylmuramoyl-L-alanyl-D-glutamate:L-lysine gamma-ligase (ADP-forming), EC 6.3.2.7
   ATP + L-Lysine + UDP-N-acetylmuramoyl-L-alanyl-D-glutamate <=> ADP + Phosphate + H+ + UDP-N-acetylmuramoyl-L-alanyl-D-glutamyl-L-lysine  (cytosol)
   Genes: 1624__SBML_DOT[SBML_DOT__peg_._815

2. Undecaprenyl-diphosphate phosphohydrolase, EC 3.6.1.27
   H2O + Bactoprenyl diphosphate => Phosphate + 2 H+ + Undecaprenylphosphate  (cytosol)

3. UDPMurAc(oyl-L-Ala-D-gamma-Glu-L-Lys-D-Ala-D-Ala):undecaprenyl-phosphate phospho-N-acetylmuramoyl-pentapeptide-transferase, EC 2.7.8.13
   Undecaprenylphosphate + UDPMurAc(oyl-L-Ala-D-gamma-Glu-L-Lys-D-Ala-D-Ala) <=> UMP + MurAc(oyl-L-Ala-D-gamma-Glu-L-Lys-D-Ala-D-Ala)-diphospho- undecaprenol  (cytosol)
   Genes: 1624__SBML_DOT[SBML_DOT__peg_._877

4. UDP-N-acetylmuramoyl-L-alanyl-gamma-D-glutamyl-meso-2,6-diaminopimeloyl-D-alanyl-D-alanine:undecaprenyl-phosphate phospho-N-acetylmuramoyl-pentapeptide-transferase, EC 2.7.8.13
   Undecaprenylphosphate + UDP-N-acetylmuramoyl-L-alanyl-D-glutamyl-6-carboxy-L-lysyl-D-alanyl- D-alanine <=> UMP + Undecaprenyl-diphospho-N-acetylmuramoyl-L-alanyl-D-glutamyl-meso-2-6-diaminopimeloyl-D-alanyl-D-alanine  (cytosol)
   Genes: 1624__SBML_DOT[SBML_DOT__peg_._877

5. UDP-N-acetyl-D-glucosamine:undecaprenyl-diphospho-N-acetylmuramoyl-L-alanyl-gamma-D-glutamyl-meso-2,6-diaminopimeloyl-D-alanyl-D-alanine 4-beta-N-acetylglucosaminlytransferase, EC 2.4.1.227
   UDP-N-acetylglucosamine + Undecaprenyl-diphospho-N-acetylmuramoyl-L-alanyl-D-glutamyl-meso-2-6-diaminopimeloyl-D-alanyl-D-alanine <=> UDP + Undecaprenyl-diphospho-N-acetylmuramoyl--N-acetylglucosamine-L-ala-D-glu-meso-2-6-diaminopimeloyl-D-ala-D-ala  (cytosol)
   Genes: 1624__SBML_DOT[SBML_DOT__peg_._875

6. UDP-N-acetyl-D-glucosamine:N-acetyl-alpha-D-muramyl(oyl-L-Ala-gamma-D-Glu-L-Lys-D-Ala-D-Ala)-diphosphoundecaprenol 4-beta-N-acetylglucosaminlytransferase, EC 2.4.1.227
   UDP-N-acetylglucosamine + MurAc(oyl-L-Ala-D-gamma-Glu-L-Lys-D-Ala-D-Ala)-diphospho- undecaprenol <=> UDP + Undecaprenyl-diphospho-N-acetylmuramoyl-(N-acetylglucosamine)-L-alanyl-gamma-D-glutamyl-L-lysyl-D-alanyl-D-alanine  (cytosol)
   Genes: 1624__SBML_DOT[SBML_DOT__peg_._875

7. Undecaprenyl-diphospho-N-acetylmuramoyl-(N-acetylglucosamine)-L-alanyl-gamma-D-glutamyl-L-lysyl-D-alanyl-D-alanine:ammonia ligase (ADP-forming), EC 6.3.5.-
   ATP + NH3 + Undecaprenyl-diphospho-N-acetylmuramoyl-(N-acetylglucosamine)-L-alanyl-gamma-D-glutamyl-L-lysyl-D-alanyl-D-alanine => ADP + Phosphate + H+ + Undecaprenyl-diphospho-N-acetylmuramoyl-(N-acetylglucosamine)-L-alanyl-D-isoglutaminyl-L-lysyl-D-alanyl-D-alanine  (cytosol)
   Genes: 1624__SBML_DOT[SBML_DOT__peg_._806

Genes: 1624__SBML_DOT[SBML_DOT__peg_._875, 1624__SBML_DOT[SBML_DOT__peg_._877, 1624__SBML_DOT[SBML_DOT__peg_._815, 1624__SBML_DOT[SBML_DOT__peg_._806

Subsystem: Peptidoglycan biosynthesis